# Propanoate metabolism - Colwellia sp. PAMC 20917
KEGG pathway coz00640
Organism: Colwellia sp. PAMC 20917 (Prokaryotes > Bacteria > other Gammaproteobacteria > Colwellia)
The steps and any description are KEGG's general ones. This genome's genes are matched to them by orthology.
Class: Metabolism > Carbohydrate metabolism

Methylcitrate cycle (module M00982, complete in this genome)
Step 1: Oxaloacetate + Propanoyl-CoA <=> 2-Methylcitrate. 2-Methylcitrate + CoA <=> Propanoyl-CoA + Oxaloacetate + H2O (R00931, EC 2.3.3.5). Catalysed by 2-methylcitrate synthase: A3Q34_17500.
Step 2: 2-Methylcitrate => 2-Methyl-trans-aconitate. 2-Methylcitrate <=> 2-Methyl-trans-aconitate + H2O (R11263, EC 4.2.1.117). Catalysed by 2-methylcitrate dehydratase (2-methyl-trans-aconitate forming): A3Q34_17505.
Step 3: 2-Methyl-trans-aconitate <=> (Z)-But-2-ene-1,2,3-tricarboxylate (R11264, EC 5.3.3.-). Catalysed by 2-methylaconitate isomerase: A3Q34_17510.
  Alternative to steps 2-3: 2-Methylcitrate => (Z)-But-2-ene-1,2,3-tricarboxylate. 2-Methylcitrate <=> (Z)-But-2-ene-1,2,3-tricarboxylate + H2O (R04424, EC 4.2.1.79). Catalysed by 2-methylcitrate dehydratase: prpD (A3Q34_00770).
Step 4: (Z)-But-2-ene-1,2,3-tricarboxylate <=> (2S,3R)-3-Hydroxybutane-1,2,3-tricarboxylate. (2S,3R)-3-Hydroxybutane-1,2,3-tricarboxylate <=> (Z)-But-2-ene-1,2,3-tricarboxylate + H2O (R04425, EC 4.2.1.99). Catalysed by aconitate hydratase 2 / 2-methylisocitrate dehydratase: A3Q34_13405; aconitate hydratase A / 2-methylisocitrate dehydratase: acnA (A3Q34_00195).
Step 5: (2S,3R)-3-Hydroxybutane-1,2,3-tricarboxylate <=> Succinate. (2S,3R)-3-Hydroxybutane-1,2,3-tricarboxylate <=> Pyruvate + Succinate (R00409, EC 4.1.3.30). Catalysed by isocitrate/methylisocitrate lyase: A3Q34_13655; methylisocitrate lyase: prpB (A3Q34_17495).
Step 6: Succinate => Fumarate. Quinone + Succinate <=> Hydroquinone + Fumarate (R02164, EC 1.3.5.1). Catalysed by succinate dehydrogenase flavoprotein subunit: sdhA (A3Q34_15645); succinate dehydrogenase iron-sulfur subunit: sdhB (A3Q34_15650); succinate dehydrogenase cytochrome b subunit: A3Q34_15635; succinate dehydrogenase membrane anchor subunit: sdhD (A3Q34_15640).
Step 7: Fumarate => (S)-Malate. (S)-Malate <=> Fumarate + H2O (R01082, EC 4.2.1.2). Catalysed by fumarate hydratase, class I: A3Q34_03175; fumarate hydratase, class II: aspA (A3Q34_19000).
Step 8: (S)-Malate => Oxaloacetate. (S)-Malate + NAD+ <=> Oxaloacetate + NADH + H+ (R00342, EC 1.1.1.37). Catalysed by malate dehydrogenase: A3Q34_12960.

Further reactions
  Propenoyl-CoA <=> 3-Hydroxypropionyl-CoA. 3-Hydroxypropionyl-CoA <=> Propenoyl-CoA + H2O (R03045, EC 4.2.1.17). Catalysed by 3-hydroxyacyl-CoA dehydrogenase / enoyl-CoA hydratase / 3-hydroxybutyryl-CoA epimerase: fadJ (A3Q34_14950); 3-hydroxyacyl-CoA dehydrogenase / enoyl-CoA hydratase / 3-hydroxybutyryl-CoA epimerase / enoyl-CoA isomerase: fadB (A3Q34_08220).
  Propanoyl-CoA <=> Propionyladenylate. Propionyladenylate + CoA <=> AMP + Propanoyl-CoA (R00926, EC 6.2.1.1). Catalysed by acetyl-CoA synthetase: A3Q34_07100.
  Propionyladenylate <=> Propanoate. ATP + Propanoate <=> Diphosphate + Propionyladenylate (R01354, EC 6.2.1.1). Catalysed by acetyl-CoA synthetase: A3Q34_07100.
  Propanoyl phosphate <=> Propanoyl-CoA. Propanoyl-CoA + Orthophosphate <=> Propanoyl phosphate + CoA (R00921, EC 2.3.1.8). Catalysed by phosphate acetyltransferase: A3Q34_02295.
  Thiamin diphosphate + 2-Oxobutanoate => 2-(alpha-Hydroxypropyl)thiamine diphosphate. 2-Oxobutanoate + Thiamin diphosphate <=> 2-(alpha-Hydroxypropyl)thiamine diphosphate + CO2 (R10996, EC 1.2.4.4). Catalysed by 2-oxoisovalerate dehydrogenase E1 component subunit alpha: A3Q34_16110; 2-oxoisovalerate dehydrogenase E1 component subunit beta: A3Q34_16115; 2-oxoisovalerate dehydrogenase E1 component: A3Q34_12170.
  2-(alpha-Hydroxypropyl)thiamine diphosphate + Enzyme N6-(lipoyl)lysine <=> Enzyme N6-(S-propyldihydrolipoyl)lysine + Thiamin diphosphate (R10997, EC 1.2.4.4). Catalysed by 2-oxoisovalerate dehydrogenase E1 component subunit alpha: A3Q34_16110; 2-oxoisovalerate dehydrogenase E1 component subunit beta: A3Q34_16115; 2-oxoisovalerate dehydrogenase E1 component: A3Q34_12170.
  Enzyme N6-(S-propyldihydrolipoyl)lysine => Enzyme N6-(dihydrolipoyl)lysine + Propanoyl-CoA. Propanoyl-CoA + Enzyme N6-(dihydrolipoyl)lysine <=> CoA + Enzyme N6-(S-propyldihydrolipoyl)lysine (R10998, EC 2.3.1.168). Catalysed by 2-oxoisovalerate dehydrogenase E2 component (dihydrolipoyl transacylase): A3Q34_16120.
  Enzyme N6-(dihydrolipoyl)lysine => Enzyme N6-(lipoyl)lysine. Enzyme N6-(dihydrolipoyl)lysine + NAD+ <=> Enzyme N6-(lipoyl)lysine + NADH + H+ (R07618, EC 1.8.1.4). Catalysed by dihydrolipoyl dehydrogenase: A3Q34_13390.
  Propanoate <=> Propanoyl phosphate. ATP + Propanoate <=> ADP + Propanoyl phosphate (R01353, EC 2.7.2.1). Catalysed by acetate kinase: A3Q34_02290.
  Propenoyl-CoA => Propanoyl-CoA. Propanoyl-CoA + NADP+ <=> Propenoyl-CoA + NADPH + H+ (R00919, EC 1.3.1.-). Catalysed by acrylyl-CoA reductase (NADPH): A3Q34_03380, A3Q34_16640.
  Acetyl-CoA => Malonyl-CoA. ATP + Acetyl-CoA + HCO3- <=> ADP + Orthophosphate + Malonyl-CoA (R00742, EC 6.4.1.2). Catalysed by acetyl-CoA carboxylase, biotin carboxylase subunit: A3Q34_08150; acetyl-CoA carboxylase carboxyl transferase subunit alpha: A3Q34_03250; acetyl-CoA carboxylase carboxyl transferase subunit beta: A3Q34_04590; acetyl-CoA carboxylase biotin carboxyl carrier protein: A3Q34_08145.
  Succinate <=> Succinyl-CoA. ATP + Succinate + CoA <=> ADP + Orthophosphate + Succinyl-CoA (R00405, EC 6.2.1.5). Catalysed by succinyl-CoA synthetase alpha subunit: A3Q34_15670; succinyl-CoA synthetase beta subunit: sucC (A3Q34_15665).
  Methylglyoxal => Hydroxyacetone. Methylglyoxal + NADPH + H+ <=> Hydroxyacetone + NADP+ (R02528, EC 1.1.1.-). Catalysed by NADP-dependent alcohol dehydrogenase: A3Q34_02090.

Modules complete in this genome
  Methylcitrate cycle (M00982)
